Inositol phosphate metabolism in Gardnerella vaginalis JCP8522
Subsystem of 1261071.4 (emmamglass/Gardnerella_Pangenome), a genome-scale metabolic model of Gardnerella vaginalis JCP8522. It holds 3 reactions and 1 gene.
The model file names no subsystems; reactions are grouped by the subsystem or pathway that their identifiers have in BiGG, VMH, KEGG or MetaCyc, so a group may be only a fragment of its pathway.
Gene identifiers with a prefix, such as gvg:HMPREF0421_20796, appear to be sequence matches in KEGG and can belong to other species.

1. 1D-myo-Inositol 1-phosphate phosphohydrolase (rxn30897_c), EC 3.1.3.25
   Inositol 1-phosphate + H2O => L-Inositol + Phosphate  (cytosol)
   Genes: gvg:HMPREF0421_20796

2. CDPdiacylglycerol:myo-inositol 3-phosphatidyltransferase (rxn06046_c), EC 2.7.8.11
   L-Inositol + CDP-diacylglycerol <=> 1-Phosphatidyl-myo-inositol + CMP + H+  (cytosol)

3. 1D-myo-Inositol 4-phosphate phosphohydrolase (rxn28169_c), EC 3.1.3.25
   Inositol 4-phosphate + H2O => Phosphate + L-Inositol  (cytosol)
   Genes: gvg:HMPREF0421_20796